Tyrosine metabolism in Amycolatopsis mediterranei U32
Subsystem of KBase model GCF_000196835.1, a genome-scale metabolic model of Amycolatopsis mediterranei U32. It holds 5 reactions and 7 genes.
The model file names no subsystems; reactions are grouped by the subsystem or pathway that their identifiers have in BiGG, VMH, KEGG or MetaCyc, so a group may be only a fragment of its pathway.

1. 5-Carboxymethyl-2-hydroxymuconate delta2,delta4-2-oxo,delta3-isomerase (rxn03040_c0), EC 5.3.3.10
   5-Carboxymethyl-2-hydroxymuconate <=> 5-Carboxy-2-oxohept-3-enedioate  (cytosol)
   Genes: AMED_3148
   KEGG R04379

2. 5-Oxopent-3-ene-1,2,5-tricarboxylate carboxy-lyase (rxn03041_c0), EC 4.1.1.68
   H+ + 5-Carboxy-2-oxohept-3-enedioate => CO2 + 2-Hydroxyhepta-2,4-dienedioate  (cytosol)
   Genes: AMED_1698 and AMED_1833 and AMED_3086
   KEGG R04380

3. rxn02885 (rxn02885_c0), EC 5.3.2.M1, 5.3.3.-
   2-Hydroxyhepta-2,4-dienedioate => 2-Oxohept-3-enedioate  (cytosol)
   Genes: AMED_1698 and AMED_1833 and AMED_3086
   KEGG R04134

4. L-tyrosine carboxy-lyase (tyramine-forming) (rxn00529_c0), EC 4.1.1.25, 4.1.1.28
   H+ + L-Tyrosine => CO2 + Tyramine  (cytosol)
   Genes: AMED_3016 and AMED_7521
   KEGG R00736

5. rxn02883 (rxn02883_c0), EC 4.2.1.-
   2,4-Dihydroxyhept-2-enedioate => H2O + 2-Oxohept-3-enedioate  (cytosol)
   Genes: AMED_8623
   KEGG R04132